One subsystem of blankName (saracardoso/Metabolic_Models), a genome-scale metabolic model of Homo sapiens: 49 reactions and 16 genes.

- LacCer pool + UDP-N-acetylglucosamine => H+ + lc3Cer + UDP in the Golgi apparatus. MAR08275 (EC 2.4.1.206), encoded by B3GNT5.
- lc3Cer + UDP-galactose => H+ + lc4Cer + UDP in the Golgi apparatus. MAR08276 (EC 2.4.1.-), encoded by B3GALT5. Closed in the default model.
- GDP-L-fucose + lc4Cer => GDP + H+ + type I H glycolipid in the Golgi apparatus. MAR08262 (EC 2.4.1.69), encoded by FUT1 or FUT2. Closed in the default model.
- type I H glycolipid + UDP-N-acetyl-D-galactosamine => H+ + type I A glycolipid + UDP in the Golgi apparatus. MAR08263, encoded by ABO. Closed in the default model.
- GDP-L-fucose + type I A glycolipid => fucacgalfucgalacglcgalgluside heparan sulfate + GDP + H+ in the Golgi apparatus. MAR08264 (EC 2.4.1.65), encoded by FUT5 or FUT6 or FUT3. Closed in the default model.
- type I H glycolipid + UDP-galactose => H+ + type I B glycolipid + UDP in the Golgi apparatus. MAR08267 (EC 2.4.1.40), encoded by ABO. Closed in the default model.
- GDP-L-fucose + type I B glycolipid => fucgalfucgalacglcgalgluside heparan sulfate + GDP + H+ in the Golgi apparatus. MAR08268 (EC 2.4.1.65), encoded by FUT5 or FUT6 or FUT3. Closed in the default model.
- GDP-L-fucose + type I H glycolipid => GDP + glycolipid + H+ in the Golgi apparatus. MAR08271 (EC 2.4.1.65), encoded by FUT5 or FUT6 or FUT3. Closed in the default model.
- GDP-L-fucose + type I H glycolipid => GDP + H+ + Leb Glycolipid in the Golgi apparatus. Fucosyltransferase 3 (Galactoside 3 (4)-L-Fucosyltransferase, Lewis Blood Group Included) 1 (EC 2.4.1.65), encoded by FUT3. PMID 12424536, 12493760, 1977660. Closed in the default model.
- CMP-N-acetylneuraminate + lc4Cer => acngalacglcgalgluside heparan sulfate + CMP + H+ in the Golgi apparatus. MAR08318 (EC 2.4.99.6), encoded by ST3GAL4 or ST3GAL3. Closed in the default model.
- acngalacglcgalgluside heparan sulfate + GDP-L-fucose => GDP + H+ + IV3Neu5Ac,III4Fuc-Lc4Cer in the Golgi apparatus. MAR08319, encoded by FUT3. Closed in the default model.
- lc3Cer + UDP-galactose => H+ + lactoneotetraosylceramide + UDP in the Golgi apparatus. MAR08277 (EC 2.4.1.-), encoded by B3GNT3.
- lactoneotetraosylceramide + UDP-N-acetylglucosamine => H+ + nLc5Cer + UDP in the Golgi apparatus. MAR08278 (EC 2.4.1.-), encoded by B3GNT2.
- nLc5Cer [Golgi apparatus] + UDP-galactose [Golgi apparatus] => H+ [Golgi apparatus] + nLc6Cer [cytosol] + UDP [Golgi apparatus]. MAR08279 (EC 2.4.1.-), encoded by B3GNT3. Closed in the default model.
- nLc5Cer + UDP-galactose => H+ + nLc6Cer + UDP in the Golgi apparatus. UDP-GlcNac:Betagal Beta-1, 3-N-Acetylglucosaminyltransferase 3, Golgi Apparatus, encoded by B3GNT3. PMID 10072769.
- GDP-L-fucose + nLc6Cer => GDP + H+ + VI2Fuc-nLc6 in the Golgi apparatus. MAR08291 (EC 2.4.1.69), encoded by FUT1 or FUT2. Closed in the default model.
- UDP-N-acetyl-D-galactosamine + VI2Fuc-nLc6 => acgalfucgalacglcgal14acglcgalgluside heparan sulfate + H+ + UDP in the Golgi apparatus. MAR08292 (EC 2.4.1.40), encoded by ABO. Closed in the default model.
- acgalfucgalacglcgal14acglcgalgluside heparan sulfate + UDP-galactose => galacgalfucgalacglcgal14acglcgalgluside heparan sulfate + H+ + UDP in the Golgi apparatus. MAR08293 (EC 2.4.1.-), encoded by B3GNT3. Closed in the default model.
- galacgalfucgalacglcgal14acglcgalgluside heparan sulfate + GDP-L-fucose => fucgalacgalfucgalacglcgal14acglcgalgluside heparan sulfate + GDP + H+ in the Golgi apparatus. MAR08294 (EC 2.4.1.69), encoded by FUT1 or FUT2. Closed in the default model.
- fucgalacgalfucgalacglcgal14acglcgalgluside heparan sulfate + UDP-N-acetyl-D-galactosamine => H+ + type IIIAb + UDP in the Golgi apparatus. MAR08295 (EC 2.4.1.40), encoded by ABO. Closed in the default model.
- UDP-galactose + VI2Fuc-nLc6 => galfucgalacglcgal14acglcgalgluside heparan sulfate + H+ + UDP in the Golgi apparatus. MAR08298 (EC 2.4.1.40), encoded by ABO. Closed in the default model.
- GDP-L-fucose + VI2Fuc-nLc6 => fucfucgalacglcgal14acglcgalgluside heparan sulfate + GDP + H+ in the Golgi apparatus. MAR08330 (EC 2.4.1.-), encoded by FUT9. Closed in the default model.
- fucfucgalacglcgal14acglcgalgluside heparan sulfate + GDP-L-fucose => fucfucfucgalacglcgal14acglcgalgluside heparan sulfate + GDP + H+ in the Golgi apparatus. MAR08331 (EC 2.4.1.-), encoded by FUT9. Closed in the default model.
- nLc6Cer + UDP-N-acetylglucosamine => H+ + nLc7Cer + UDP in the Golgi apparatus. MAR08305, encoded by B3GNT2.
- nLc7Cer + UDP-galactose => H+ + nLc8Cer + UDP in the Golgi apparatus. MAR08306 (EC 2.4.1.-), encoded by B3GNT3.
- GDP-L-fucose + nLc8Cer => fucgalacglc13galacglcgal14acglcgalgluside heparan sulfate + GDP + H+ in the Golgi apparatus. MAR08307 (EC 2.4.1.-), encoded by FUT9.
- fucgalacglc13galacglcgal14acglcgalgluside heparan sulfate + GDP-L-fucose => fucfucgalacglc13galacglcgal14acglcgalgluside heparan sulfate + GDP + H+ in the Golgi apparatus. MAR08308 (EC 2.4.1.-), encoded by FUT9.
- fucfucgalacglc13galacglcgal14acglcgalgluside heparan sulfate + GDP-L-fucose => fucfucfucgalacglc13galacglcgal14acglcgalgluside heparan sulfate + GDP + H+ in the Golgi apparatus. MAR08309 (EC 2.4.1.-), encoded by FUT9.
- nLc6Cer + UDP-N-acetylglucosamine => G00077 + H+ + UDP in the Golgi apparatus. MAR08316 (EC 2.4.1.150), encoded by GCNT2. Closed in the default model.
- G00077 [Golgi apparatus] + UDP-galactose [Golgi apparatus] => H+ [cytosol] + iso-nLc8Cer [cytosol] + UDP [Golgi apparatus]. MAR08317 (EC 2.4.1.-), encoded by B3GNT3. Closed in the default model.
- G00077 + UDP-galactose => H+ + UDP + I-Antigen in the Golgi apparatus. UDP-GlcNac:Betagal Beta-1, 3-N-Acetylglucosaminyltransferase 3, Golgi Apparatus, encoded by B3GNT3. PMID 10072769. Closed in the default model.
- 2 GDP-L-fucose + I-Antigen => fucfucgalacglcgalacglcgal14acglcgalgluside heparan sulfate + 2 GDP + 2 H+ in the Golgi apparatus. Galactoside 2-Alpha-L-Fucosyltransferase 1 (EC 2.4.1.69), encoded by FUT1. PMID 2118655. Closed in the default model.
- fucfucgalacglcgalacglcgal14acglcgalgluside heparan sulfate + 2 UDP-galactose => galgalfucfucgalacglcgalacglcgal14acglcgalgluside heparan sulfate + 2 H+ + 2 UDP in the Golgi apparatus. MAR08302 (EC 2.4.1.40), encoded by ABO. Closed in the default model.
- GDP-L-fucose + nLc6Cer => GDP + H+ + V3Fuc-nLc6Cer in the Golgi apparatus. MAR08332 (EC 2.4.1.-), encoded by FUT9. Closed in the default model.
- GDP-L-fucose + V3Fuc-nLc6Cer => fucfuc132galacglcgal14acglcgalgluside heparan sulfate + GDP + H+ in the Golgi apparatus. MAR08333 (EC 2.4.1.-), encoded by FUT9. Closed in the default model.
- GDP-L-fucose + nLc6Cer => GDP + H+ + III3Fuc-nLc6Cer in the Golgi apparatus. MAR08334 (EC 2.4.1.-), encoded by FUT9. Closed in the default model.
- CMP-N-acetylneuraminate + nLc6Cer => CMP + H+ + VI3NeuAc-nLc6Cer in the Golgi apparatus. MAR08337 (EC 2.4.99.10), encoded by ST3GAL6. Closed in the default model.
- GDP-L-fucose + lactoneotetraosylceramide => GDP + H+ + type II H glycolipid in the Golgi apparatus. MAR08280 (EC 2.4.1.69), encoded by FUT1 or FUT2. Closed in the default model.
- type II H glycolipid + UDP-galactose => galfuc12gal14acglcgalgluside heparan sulfate + H+ + UDP in the Golgi apparatus. MAR08281 (EC 2.4.1.40), encoded by ABO. Closed in the default model.
- type II H glycolipid + UDP-N-acetyl-D-galactosamine => acgalfuc12gal14acglcgalgluside heparan sulfate + H+ + UDP in the Golgi apparatus. MAR08284 (EC 2.4.1.40), encoded by ABO. Closed in the default model.
- acgalfuc12gal14acglcgalgluside heparan sulfate + UDP-galactose => galacgalfuc12gal14acglcgalgluside heparan sulfate + H+ + UDP in the Golgi apparatus. MAR08285 (EC 2.4.1.-), encoded by B3GNT3. Closed in the default model.
- galacgalfuc12gal14acglcgalgluside heparan sulfate + GDP-L-fucose => GDP + H+ + type III H glycolipid in the Golgi apparatus. MAR08286 (EC 2.4.1.69), encoded by FUT1 or FUT2. Closed in the default model.
- type III H glycolipid + UDP-N-acetyl-D-galactosamine => H+ + type III A glycolipid + UDP in the Golgi apparatus. MAR08288 (EC 2.4.1.40), encoded by ABO. Closed in the default model.
- GDP-L-fucose + type II H glycolipid => GDP + glycolipid + H+ in the Golgi apparatus. MAR08287 (EC 2.4.1.-), encoded by FUT9. Closed in the default model.
- GDP-L-fucose + type II H glycolipid => GDP + H+ + Ley Glycolipid in the Golgi apparatus. Alpha- (1, 3)-Fucosyltransferase (EC 2.4.1.152), encoded by FUT9. PMID 10386598. Closed in the default model.
- GDP-L-fucose + lactoneotetraosylceramide => GDP + H+ + lacto-N-fucopentaosyl-III-ceramide in the Golgi apparatus. MAR08322 (EC 2.4.1.-), encoded by FUT9. Closed in the default model.
- CMP-N-acetylneuraminate + lactoneotetraosylceramide => CMP + H+ + sialyl-3-paragloboside in the Golgi apparatus. MAR08325 (EC 2.4.99.10), encoded by ST3GAL6. Closed in the default model.
- GDP-L-fucose + sialyl-3-paragloboside => GDP + H+ + IV3NeuAc,III3Fuc-nLc4Cer in the Golgi apparatus. MAR08326 (EC 2.4.1.-), encoded by FUT9. Closed in the default model.
- CMP-N-acetylneuraminate + sialyl-3-paragloboside => 3,8-LD1 + CMP + H+ in the Golgi apparatus. MAR08327 (EC 2.4.99.-), encoded by ST8SIA5. Closed in the default model.

Subsystem: Blood group biosynthesis